Path2Models BMID000000140870: Lysine biosynthesis
Organism: Yersinia pestis (strain D106004)
15 reactions and 14 genes.
The model assigns no subsystems; reactions are grouped by the KEGG pathway of their KEGG reaction, so a group may be only a fragment of its pathway. Arrows are two-way because the pipeline did not curate directions.

- ATP + L-aspartate(1-) ⇌ 4-phosphonato-L-aspartic acid(2-) + ADP in the intracellular. ATP:L-aspartate 4-phosphotransferase (EC 2.7.2.4), encoded by YPD4_0100 or YPD4_0398 or YPD4_3271. KEGG R00480.
- H(+) + 4-phosphonato-L-aspartic acid(2-) + NADPH ⇌ L-aspartate 4-semialdehyde + NADP(+) + phosphate in the intracellular. L-Aspartate-4-semialdehyde:NADP+ oxidoreductase (phosphorylating) (EC 1.2.1.11), encoded by YPD4_3473. KEGG R02291.
- H(+) + NADH(2-) + L-aspartate 4-semialdehyde ⇌ L-homoserine zwitterion + NAD(+) in the intracellular. L-Homoserine:NAD+ oxidoreductase (EC 1.1.1.3), encoded by YPD4_0100 or YPD4_0398. KEGG R01773.
- H(+) + L-aspartate 4-semialdehyde + NADPH ⇌ L-homoserine zwitterion + NADP(+) in the intracellular. L-homoserine:NADP+ oxidoreductase (EC 1.1.1.3), encoded by YPD4_0100 or YPD4_0398. KEGG R01775.
- H(+) + NADPH + (S)-2,3-dihydrodipicolinate ⇌ (S)-2,3,4,5-tetrahydrodipicolinate(2-) + NADP(+) in the intracellular. 2,3,4,5-Tetrahydrodipicolinate:NADP+ oxidoreductase (EC 1.3.1.26), encoded by YPD4_0418. KEGG R04199.
- H(+) + NADH(2-) + (S)-2,3-dihydrodipicolinate ⇌ (S)-2,3,4,5-tetrahydrodipicolinate(2-) + NAD(+) in the intracellular. 2,3,4,5-Tetrahydrodipicolinate:NAD+ oxidoreductase (EC 1.3.1.26), encoded by YPD4_0418. KEGG R04198.
- H2O + (S)-2,3,4,5-tetrahydrodipicolinate(2-) + succinyl-CoA(5-) ⇌ CoA + L-2-succinylamino-6-oxoheptanedioate(3-) in the intracellular. Succinyl-CoA:2,3,4,5-tetrahydropyridine-2,6-dicarboxylate N-succinyltransferase (EC 2.3.1.117), encoded by YPD4_0906. KEGG R04365.
- L-2-succinylamino-6-oxoheptanedioate(3-) + L-glutamate ⇌ N-(3-carboxylatopropionyl)-LL-2,6-diaminopimelate(2-) + 2-oxoglutarate in the intracellular. N-Succinyl-L-2,6-diaminoheptanedioate:2-oxoglutarate amino-transferase (EC 2.6.1.17), encoded by YPD4_0151. KEGG R04475.
- succinate(2-) + (2S,6S)-2,6-diaminopimelic acid dizwitterion ⇌ N-(3-carboxylatopropionyl)-LL-2,6-diaminopimelate(2-) + H2O in the intracellular. N-Succinyl-LL-2,6-diaminoheptanedioate amidohydrolase (EC 3.5.1.18), encoded by YPD4_2676. KEGG R02734.
- pyruvate + L-aspartate 4-semialdehyde ⇌ H(+) + H2O + (4S)-4-hydroxy-2,3,4,5-tetrahydro-(2S)-dipicolinate in the intracellular. L-aspartate-4-semialdehyde hydro-lyase [adding pyruvate and cyclizing; (2S,4S)-4-hydroxy-2,3,4,5-tetrahydrodipicolinate-forming] (EC 4.3.3.-, 4.3.3.7), encoded by YPD4_2685. KEGG R10147.
- H(+) + UDP-N-acetylmuramoyl-L-alanyl-D-glutamyl-6-carboxy-L-lysyl-D-alanyl-D-alanine + ADP + phosphate ⇌ UDP-N-acetylmuramoyl-L-alanyl-D-gamma-glutamyl-meso-2,6-diaminoheptanedioate(4-) + ATP + D-alanyl-D-alanine in the intracellular. UDP-N-acetylmuramoyl-L-alanyl-D-glutamyl-meso-2,6-diaminoheptanedioate:D-alanyl-D-alanine ligase(ADP-forming) (EC 6.3.2.10, 6.3.2.15), encoded by YPD4_0481. KEGG R04617.
- H(+) + UDP-N-acetylmuramoyl-L-alanyl-D-gamma-glutamyl-meso-2,6-diaminoheptanedioate(4-) + ADP + phosphate ⇌ ATP + meso-2,6-diaminopimelic acid dizwitterion + UDP-N-acetylmuramoyl-L-alanyl-D-glutamate(4-) in the intracellular. UDP-N-acetylmuramoyl-L-alanyl-D-glutamate:(L)-meso-2,6-diaminoheptanedioate gamma-ligase (ADP-forming) (EC 6.3.2.13), encoded by YPD4_0480. KEGG R02788.
- (2S,6S)-2,6-diaminopimelic acid dizwitterion ⇌ meso-2,6-diaminopimelic acid dizwitterion in the intracellular. LL-2,6-Diaminoheptanedioate 2-epimerase (EC 5.1.1.7), encoded by YPD4_3392. KEGG R02735.
- H(+) + meso-2,6-diaminopimelic acid dizwitterion ⇌ CO(2) + L-lysinium(1+) in the intracellular. meso-2,6-diaminoheptanedioate carboxy-lyase (L-lysine-forming) (EC 4.1.1.20), encoded by YPD4_0867. KEGG R00451.
- H2O + but-1-ene-1,2,4-tricarboxylate ⇌ (2R)-homocitrate in the intracellular. 2-Hydroxybutane-1,2,4-tricarboxylate hydro-lyase (EC 4.2.1.114, 4.2.1.36, 4.2.1.79), encoded by YPD4_1952. KEGG R03444.

Genes: YPD4_0100, YPD4_0398, YPD4_3271, YPD4_3473, YPD4_0481, YPD4_2685, YPD4_0418, YPD4_0906, YPD4_0151, YPD4_2676, YPD4_3392, YPD4_0867, YPD4_0480, YPD4_1952